Cardiolipin Biosynthesis CL(10:0/i-12:0/i-12:0/a-25:0) (SMP0180440)

Organism: Homo sapiens
Category: Metabolite Pathway / Metabolic

Description
Cardiolipin (CL) is an important component of the inner mitochondrial membrane where it constitutes about 20% of the total lipid composition. It is essential for the optimal function of numerous enzymes that are involved in mitochondrial energy metabolism (Wikipedia). Cardiolipin biosynthesis occurs mainly in the mitochondria, but there also exists an alternative synthesis route for CDP-diacylglycerol that takes place in the endoplasmic reticulum. This second route may supplement this pathway. All membrane-localized enzymes are coloured dark green in the image. First, dihydroxyacetone phosphate (or glycerone phosphate) from glycolysis is used by the cytosolic enzyme glycerol-3-phosphate dehydrogenase [NAD(+)] to synthesize sn-glycerol 3-phosphate. Second, the mitochondrial outer membrane enzyme glycerol-3-phosphate acyltransferase esterifies an acyl-group to the sn-1 position of sn-glycerol 3-phosphate to form 1-acyl-sn-glycerol 3-phosphate (lysophosphatidic acid or LPA). Third, the enzyme 1-acyl-sn-glycerol-3-phosphate acyltransferase converts LPA into phosphatidic acid (PA or 1,2-diacyl-sn-glycerol 3-phosphate) by esterifying an acyl-group to the sn-2 position of the glycerol backbone. PA is then transferred to the inner mitochondrial membrane to continue cardiolipin synthesis. Fourth, magnesium-dependent phosphatidate cytidylyltransferase catalyzes the conversion of PA into CDP-diacylglycerol. Fifth, CDP-diacylglycerol--glycerol-3-phosphate 3-phosphatidyltransferase synthesizes phosphatidylglycerophosphate (PGP). Sixth, phosphatidylglycerophosphatase and protein-tyrosine phosphatase dephosphorylates PGP to form phosphatidylglycerol (PG). Last, cardiolipin synthase catalyzes the synthesis of cardiolipin by transferring a phosphatidyl group from a second CDP-diacylglycerol to PG. It requires a divalent metal cation cofactor.

Reactions among these elements
1. Dihydroxyacetone phosphate + NADH => Glycerol 3-phosphate + NAD; catalyst: Glycerol-3-phosphate dehydrogenase [NAD(+)], cytoplasmic (GPD1)
2. Decanoyl-CoA + Glycerol 3-phosphate => Coenzyme A + LysoPA(10:0/0:0); catalyst: Glycerol-3-phosphate acyltransferase (GPAM), glycerol-3-phosphate acyltransferase
3. LysoPA(10:0/0:0) + Isododecanoyl-CoA => Coenzyme A + PA(10:0/i-12:0); catalyst: 1-Acyl-sn-glycerol-3-phosphate acyltransferase epsilon

Proteins
Glycerol-3-phosphate dehydrogenase [NAD(+)], cytoplasmic (GPD1, P21695); 1-Acyl-sn-glycerol-3-phosphate acyltransferase epsilon (AGPAT5, Q9NUQ2); Phosphatidate cytidylyltransferase 2 (CDS2, O95674); CDP-diacylglycerol--glycerol-3-phosphate 3-phosphatidyltransferase, mitochondrial (PGS1, Q32NB8); Phosphatidylglycerophosphatase and protein-tyrosine phosphatase 1 (PTPMT1, Q8WUK0); Cardiolipin synthase (CRLS1, Q9UJA2); Glycerol-3-phosphate acyltransferase

Genes in the diagram
GPAM

Metabolites
CDP-DG(i-12:0/a-25:0); Coenzyme A; Cytidine monophosphate; Cytidine triphosphate; Decanoyl-CoA; Dihydroxyacetone phosphate; Glycerol 3-phosphate; Hydrogen Ion; Isododecanoyl-CoA; LysoPA(10:0/0:0); NAD; NADH; PA(10:0/i-12:0); PG(16:0/16:0); Phosphate; Pyrophosphate; Water

References
PMID 16678169, PMID 21173190, PMID 22409430, PMID 16460752, PMID 24549054, PMID 7772607, PMID 14702039, PMID 17974005